AGORA2 Escherichia coli TW10722: Glutamate metabolism
Organism: Escherichia coli TW10722
11 reactions and 17 genes.

1. glutamate racemase (GLUR), EC 5.1.1.3
   D-Glutamate <=> L-glutamate  (cytosol)
   Genes: 913090.3.1885.peg

2. 4-aminobutyrate transaminase (ABTAr), EC 2.6.1.19
   4-Aminobutanoate + 2-Oxoglutarate <=> L-glutamate + Succinic semialdehyde  (cytosol)
   Genes: TW10722_RS0117040 or TW10722_RS0118410

3. L-Alanine Transaminase (ALATA_L), EC 2.6.1.2
   2-Oxoglutarate + L-alanine <=> L-glutamate + Pyruvate  (cytosol)
   Genes: 913090.3.457.peg

4. Glutamine Synthetase (GLNS), EC 6.3.1.2
   ATP + L-glutamate + Ammonium => ADP + L-glutamine + proton + hydrogenphosphate  (cytosol)
   Genes: 913090.3.2947_18.peg

5. glutaminase (GLUN), EC 1.4.1.13, 1.4.7.1, 3.5.1.2, 3.5.1.38, 4.3.3.6, 6.3.4.2, 6.3.5.2, 6.3.5.4, 6.3.5.5
   L-glutamine + Water => L-glutamate + Ammonium  (cytosol)
   Genes: 913090.3.2378.peg or 913090.3.3120.peg

6. Glutamate Decarboxylase (GLUDC), EC 4.1.1.15
   L-glutamate + proton => 4-Aminobutanoate + Carbon dioxide  (cytosol)
   Genes: TW10722_RS0115375 or TW10722_RS0108815

7. glutamate dehydrogenase (NADP) (GLUDy), EC 1.4.1.4
   L-glutamate + Water + Nicotinamide adenine dinucleotide phosphate <=> 2-Oxoglutarate + proton + Nicotinamide adenine dinucleotide phosphate - reduced + Ammonium  (cytosol)
   Genes: 913090.3.3193_8.peg

8. L-Glutamate:NADP+ oxidoreductase (transaminating) (GLUOX), EC 1.4.1.13
   2 L-glutamate + Nicotinamide adenine dinucleotide phosphate <=> 2-Oxoglutarate + L-glutamine + proton + Nicotinamide adenine dinucleotide phosphate - reduced  (cytosol)
   Genes: (TW10722_RS0108005 or TW10722_RS0114260) and TW10722_RS0108010

9. glutamate synthase (NADH2) (GLUSx), EC 1.4.1.13
   2-Oxoglutarate + L-glutamine + proton + Nicotinamide adenine dinucleotide - reduced => 2 L-glutamate + Nicotinamide adenine dinucleotide  (cytosol)
   Genes: 913090.3.1598_2.peg or 913090.3.1599_1.peg or 913090.3.3839_2.peg

10. 1-pyrroline-5-carboxylate dehydrogenase (P5CD), EC 1.5.1.12
   1-Pyrroline-5-carboxylate + 2 Water + Nicotinamide adenine dinucleotide => L-glutamate + proton + Nicotinamide adenine dinucleotide - reduced  (cytosol)
   Genes: TW10722_RS0100585

11. 1-pyrroline-5-carboxylate dehydrogenase (PUTA3), EC 1.5.1.12
   L-Glutamate 5-semialdehyde + Water + Nicotinamide adenine dinucleotide => L-glutamate + 2 proton + Nicotinamide adenine dinucleotide - reduced  (cytosol)
   Genes: TW10722_RS0100585